Thiamine metabolism in Methanobrevibacter smithii
Subsystem of 2173.0 (lanl/friendlyNets), a genome-scale metabolic model of Methanobrevibacter smithii. It holds 7 reactions and 6 genes.
The model file names no subsystems; reactions are grouped by the subsystem or pathway that their identifiers have in BiGG, VMH, KEGG or MetaCyc, so a group may be only a fragment of its pathway.

reaction | equation | compartment | EC | gene rule | PMID
ATP:4-amino-5-hydroxymethyl-2-methylpyrimidine 5-phosphotransferase | Toxopyrimidine + ATP -> 4-Amino-5-phosphomethyl-2-methylpyrimidine + ADP + H+ | cytosol | 2.7.1.49 | BDF81779.1 | -
ATP:4-amino-2-methyl-5-phosphomethylpyrimidine phosphotransferase | ATP + H+ + 4-Amino-5-phosphomethyl-2-methylpyrimidine -> ADP + 4-Amino-2-methyl-5-diphosphomethylpyrimidine | cytosol | 2.7.4.7 | BDF81779.1 | -
2-methyl-4-amino-5-hydroxymethylpyrimidine-diphosphate:4-methyl-5-(2-phosphoethyl)-thiazole 2-methyl-4-aminopyridine-5-methenyltransferase | 4-Methyl-5--2-phosphoethyl-thiazole + 4-Amino-2-methyl-5-diphosphomethylpyrimidine -> Thiamine phosphate + PPi | cytosol | 2.5.1.3 | BDF82539.1 | -
ATP:thiamin-phosphate phosphotransferase | ATP + H+ + Thiamine phosphate -> ADP + TPP | cytosol | 2.7.4.16 | BDF82917.1 | -
thiamine-phosphate diphosphorylase | 2-(2-Carboxy-4-methylthiazol-5-yl)ethyl phosphate + 2 H+ + 4-Amino-2-methyl-5-diphosphomethylpyrimidine -> CO2 + PPi + Thiamine phosphate | cytosol | 2.5.1.3 | BDF82539.1 | -
thiC (gene name) | S-Adenosyl-L-methionine + AIR <-> CO + Formate + L-Methionine + H+ + 4-Amino-5-phosphomethyl-2-methylpyrimidine + 5'-Deoxyadenosine | cytosol | 4.1.99.17 | BDF83015.1 or BDF83134.1 | -
ATP:4-methyl-5-(2-hydroxyethyl)-thiazole 2-phosphotransferase | 4-Methyl-5--2-hydroxyethyl-thiazole + ATP -> ADP + H+ + 4-Methyl-5--2-phosphoethyl-thiazole | cytosol | 2.7.1.50 | BDF82538.1 | -

Genes: BDF82539.1, BDF81779.1, BDF82538.1, BDF82917.1, BDF83015.1, BDF83134.1